Cardiolipin Biosynthesis CL(18:4(6Z,9Z,12Z,15Z)/16:1(9Z)/18:0/18:1(9Z)) (SMP0219285)

Organism: Homo sapiens
Category: Metabolic

Description:
Cardiolipin (CL) is an important component of the inner mitochondrial membrane where it constitutes about 20% of the total lipid composition. It is essential for the optimal function of numerous enzymes that are involved in mitochondrial energy metabolism (Wikipedia). Cardiolipin biosynthesis occurs mainly in the mitochondria, but there also exists an alternative synthesis route for CDP-diacylglycerol that takes place in the endoplasmic reticulum. This second route may supplement this pathway. All membrane-localized enzymes are coloured dark green in the image. First, dihydroxyacetone phosphate (or glycerone phosphate) from glycolysis is used by the cytosolic enzyme glycerol-3-phosphate dehydrogenase [NAD(+)] to synthesize sn-glycerol 3-phosphate. Second, the mitochondrial outer membrane enzyme glycerol-3-phosphate acyltransferase esterifies an acyl-group to the sn-1 position of sn-glycerol 3-phosphate to form 1-acyl-sn-glycerol 3-phosphate (lysophosphatidic acid or LPA). Third, the enzyme 1-acyl-sn-glycerol-3-phosphate acyltransferase converts LPA into phosphatidic acid (PA or 1,2-diacyl-sn-glycerol 3-phosphate) by esterifying an acyl-group to the sn-2 position of the glycerol backbone. PA is then transferred to the inner mitochondrial membrane to continue cardiolipin synthesis. Fourth, magnesium-dependent phosphatidate cytidylyltransferase catalyzes the conversion of PA into CDP-diacylglycerol. Fifth, CDP-diacylglycerol--glycerol-3-phosphate 3-phosphatidyltransferase synthesizes phosphatidylglycerophosphate (PGP). Sixth, phosphatidylglycerophosphatase and protein-tyrosine phosphatase dephosphorylates PGP to form phosphatidylglycerol (PG). Last, cardiolipin synthase catalyzes the synthesis of cardiolipin by transferring a phosphatidyl group from a second CDP-diacylglycerol to PG. It requires a divalent metal cation cofactor.

Reactions among these elements:
1. Dihydroxyacetone phosphate + NADH => Glycerol 3-phosphate + NAD; catalyst: Glycerol-3-phosphate dehydrogenase [NAD(+)], cytoplasmic (GPD1)
2. Stearidonoyl-CoA + Glycerol 3-phosphate => Coenzyme A + LysoPA(18:4(6Z,9Z,12Z,15Z)/0:0); catalyst: Glycerol-3-phosphate acyltransferase (GPAM)

Proteins:
Glycerol-3-phosphate dehydrogenase [NAD(+)], cytoplasmic (GPD1, P21695); 1-Acyl-sn-glycerol-3-phosphate acyltransferase epsilon (AGPAT5, Q9NUQ2); Phosphatidate cytidylyltransferase 2 (CDS2, O95674); CDP-diacylglycerol--glycerol-3-phosphate 3-phosphatidyltransferase, mitochondrial (PGS1, Q32NB8); Phosphatidylglycerophosphatase and protein-tyrosine phosphatase 1 (PTPMT1, Q8WUK0); Cardiolipin synthase (CRLS1, Q9UJA2); Glycerol-3-phosphate acyltransferase

Genes in the diagram:
GPAM

Metabolites:
CDP-DG(18:0/18:1(9Z)); Coenzyme A; Cytidine monophosphate; Cytidine triphosphate; Dihydroxyacetone phosphate; Glycerol 3-phosphate; Hydrogen Ion; LysoPA(18:4(6Z,9Z,12Z,15Z)/0:0); NAD; NADH; PA(18:4(6Z,9Z,12Z,15Z)/16:1(9Z)); Palmitoleyl-CoA; PG(16:0/16:0); Phosphate; Pyrophosphate; Stearidonoyl-CoA; Water

References:
PMID 16678169, PMID 21173190, PMID 22409430, PMID 18238778, PMID 16460752, PMID 24549054, PMID 7772607, PMID 14702039, PMID 17974005